1206745.3 (emmamglass/PATHGENN): Starch and sucrose metabolism
Organism: Helicobacter cinaedi CCUG 18818 = ATCC BAA-847
3 reactions and 3 genes.
The model file names no subsystems; reactions are grouped by the subsystem or pathway that their identifiers have in BiGG, VMH, KEGG or MetaCyc, so a group may be only a fragment of its pathway.
Identifiers like deo:CAY53_10930 are KEGG genes, often of other species, which seem to stand in for this genome's matching genes.

reaction | equation | compartment | EC | gene rule | PMID
rxn38824_c: UDP glucuronic epimerase | UDPglucuronate <-> UDPgalacturonate | cytosol | 5.1.3.6 | deo:CAY53_10930 | -
rxn00702_c: Ctp:Alpha-D-Glucose-1-Phosphate Cytidylyltransferase | CTP + Glucose-1-phosphate <-> CDP-glucose + PPi | cytosol | 2.7.7.33 | hcb:HCBAA847_1178 | -
rxn32978_c: Udp-Glucuronate Decarboxylase | H+ + UDPglucuronate -> UDP-xylose + CO2 | cytosol | 4.1.1.35 | hcb:HCBAA847_0309 | -

Genes: deo:CAY53_10930, hcb:HCBAA847_1178, hcb:HCBAA847_0309